A KEGG organism pathway
Organism: Sulfitobacter sp. S190 (Prokaryotes > Bacteria > Alphaproteobacteria > Sulfitobacter)
Projected from a reference pathway through KEGG orthologs, so not all of it need apply to this organism.
Only part of this genome's gene assignments is listed here.

Genes
  K3756_03040: DNA-directed RNA polymerase subunit alpha [K03040; EC 2.7.7.6]
  rpoB (K3756_02815): (GenBank) DNA-directed RNA polymerase subunit beta [K03043; EC 2.7.7.6]
  rpoC (K3756_02820): (GenBank) DNA-directed RNA polymerase subunit beta' [K03046; EC 2.7.7.6]
  rpoZ (K3756_02550): (GenBank) DNA-directed RNA polymerase subunit omega [K03060; EC 2.7.7.6]

This pathway is RNA polymerase - Sulfitobacter sp. S190.
KEGG pathway susq03020
Class: Genetic Information Processing > Transcription
